Lactobacillus plantarum strain 19.1 (Tjmoutinho/Lactobacillus): Histidine metabolism
Organism: Lactiplantibacillus plantarum
14 reactions and 15 genes.
The model file names no subsystems; reactions are grouped by the subsystem or pathway that their identifiers have in BiGG, VMH, KEGG or MetaCyc, so a group may be only a fragment of its pathway.

- 2-Oxoglutarate + L-histidinol-phosphate <=> L-Glutamate + imidazole acetol-phosphate in the cytosol. 5-Amino-2-oxopentanoate:2-oxoglutarate aminotransferase (EC 2.6.1.9), encoded by 1590_._201_._peg_._1189.
- L-Glutamate + Formamide => H2O + N-Formimino-L-glutamate in the cytosol. N-Formimino-L-glutamate formiminohydrolase (EC 3.5.3.8), encoded by 1590_._201_._peg_._1326.
- L-Glutamate + 5-Formiminotetrahydrofolate <=> Tetrahydrofolate + N-Formimino-L-glutamate in the cytosol. 5-Formiminotetrahydrofolate:L-glutamate N-formiminotransferase (EC 2.1.2.5), encoded by 1590_._201_._peg_._2959.
- ATP + PRPP => PPi + H+ + Phosphoribosyl-ATP in the cytosol. 1-(5-phospho-D-ribosyl)-ATP:diphosphate phospho-alpha-D-ribosyl-transferase (EC 2.4.2.17), encoded by 1590_._201_._peg_._1199.
- H2O + Phosphoribosyl-ATP => PPi + 2 H+ + Phosphoribosyl-AMP in the cytosol. Phosphoribosyl-ATP pyrophosphohydrolase (EC 3.6.1.31), encoded by 1590_._201_._peg_._1190 and 1590_._201_._peg_._1191.
- H2O + Phosphoribosyl-AMP <=> phosphoribosylformiminoaicar-phosphate in the cytosol. 1-(5-phospho-D-ribosyl)-AMP 1,6-hydrolase (EC 3.5.4.19), encoded by 1590_._201_._peg_._1190 and 1590_._201_._peg_._1191.
- H+ + phosphoribosylformiminoaicar-phosphate <=> phosphoribulosylformimino-AICAR-phosphate in the cytosol. N-(5'-Phospho-D-ribosylformimino)-5-amino-1- (5''-phospho-D-ribosyl)-4-imidazolecarboxamide ketol-isomerase (EC 5.3.1.16), encoded by 1590_._201_._peg_._1193.
- L-Glutamine + phosphoribulosylformimino-AICAR-phosphate => L-Glutamate + 2 H+ + D-erythro-imidazol-glycerol-phosphate + AICAR in the cytosol. Imidazole-glycerol-3-phosphate synthase (EC 2.4.2.-, 4.1.3.-, 4.3.2.10), encoded by 1590_._201_._peg_._1192.
- D-erythro-imidazol-glycerol-phosphate => H2O + imidazole acetol-phosphate in the cytosol. D-erythro-1-(Imidazol-4-yl)glycerol 3-phosphate hydro-lyase (EC 4.2.1.19), encoded by 1590_._201_._peg_._1195 or 1590_._201_._peg_._1587.
- H2O + L-histidinol-phosphate => Phosphate + L-Histidinol in the cytosol. L-Histidinol-phosphate phosphohydrolase (EC 3.1.3.15), encoded by 1590_._201_._peg_._1200.
- NAD + L-Histidinol <=> NADH + H+ + L-Histidinal in the cytosol. L-Histidinol:NAD+ oxidoreductase (EC 1.1.1.23), encoded by (1590_._201_._peg_._1196 or 1590_._201_._peg_._1197) or (1590_._201_._peg_._1196 or 1590_._201_._peg_._1197).
- H2O + NAD + L-Histidinal => NADH + 2 H+ + L-Histidine in the cytosol. L-Histidinal:NAD+ oxidoreductase (EC 1.1.1.23), encoded by (1590_._201_._peg_._1196 or 1590_._201_._peg_._1197) or (1590_._201_._peg_._1196 or 1590_._201_._peg_._1197).
- H2O + Anserine <=> beta-Alanine + 1-Methylhistidine in the cytosol. beta-Alanyl-N(pai)-methyl-L-histidine hydrolase (EC 3.4.13.20, 3.4.13.5), encoded by 1590_._201_._peg_._1894.
- H2O + N-Formyl-L-aspartate <=> L-Aspartate + Formate in the cytosol. N-Formyl-L-aspartate amidohydrolase (EC 3.5.1.15, 3.5.1.8), encoded by 1590_._201_._peg_._1243.

Genes: 1590_._201_._peg_._1189, 1590_._201_._peg_._1199, 1590_._201_._peg_._1200, 1590_._201_._peg_._1196, 1590_._201_._peg_._1197, 1590_._201_._peg_._1190, 1590_._201_._peg_._1191, 1590_._201_._peg_._1894, 1590_._201_._peg_._1193, 1590_._201_._peg_._1243, 1590_._201_._peg_._1192, 1590_._201_._peg_._1326, 1590_._201_._peg_._1195, 1590_._201_._peg_._1587, 1590_._201_._peg_._2959